One subsystem of Rhodosporidium toruloides-GEM_v1.3.0 (ranaabarghout/kinGEMs), a genome-scale metabolic model of Rhodotorula toruloides NP11: 5 reactions and 2 genes.
The model file names no subsystems; reactions are grouped by the subsystem or pathway that their identifiers have in BiGG, VMH, KEGG or MetaCyc, so a group may be only a fragment of its pathway.

- 1D-myo-inositol 1,4,5-trisphosphate + ATP + H+ → 1D-myo-inositol 1,4,5,6-tetrakisphosphate + ADP in the nucleus. inositol-1,4,5-triphosphate 6-kinase, nucleus (EC 2.7.1.151), encoded by RHTO_06284. Included by getModelFromHomology
- 1D-myo-inositol 1,4,5,6-tetrakisphosphate + ATP + H+ → ADP + myo-inositol 1,3,4,5,6-pentakisphosphate in the nucleus. inositol-1,4,5,6- tetrakisphosphate 3-kinase, nucleus (EC 2.7.1.151), encoded by RHTO_06284. Included by getModelFromHomology
- 1D-myo-inositol 1,4,5-trisphosphate + ATP + H+ → 1D-myo-inositol 1,3,4,5-tetrakisphosphate + ADP in the nucleus. inositol-1,4,5-trisphosphate 3-kinase, nucleus (EC 2.7.1.151), encoded by RHTO_06284. Included by getModelFromHomology
- 1D-myo-inositol 1,3,4,5-tetrakisphosphate + ATP + H+ → ADP + myo-inositol 1,3,4,5,6-pentakisphosphate in the nucleus. inositol-1,3,4,5-triphosphate 6-kinase, nucleus (EC 2.7.1.151), encoded by RHTO_06284. Included by getModelFromHomology
- 1D-myo-inositol 1-phosphate + H2O → myo-inositol + phosphate in the cytoplasm. myo-inositol 1-phosphatase (EC 3.1.3.25), encoded by RHTO_05640. Included by getModelFromHomology

Genes: RHTO_06284, RHTO_05640

Subsystem: Phosphatidylinositol signaling system